Thiamin biosynthesis in Desulfovibrio desulfuricans
Subsystem of Desulfovibrio_desulfuricans_G20_SEED_model (yw595/SEED), a genome-scale metabolic model of Desulfovibrio desulfuricans. It holds 5 reactions and 5 genes.

1. 4-amino-5-hydroxymethyl-2-methylpyrimidine synthetase (rxn09997)
   H2O + AIR <-> 0.5 O2 + Phosphate + 2 H+ + Glycolaldehyde + Toxopyrimidine  (cytosol)
   Genes: peg.1473

2. ATP:4-amino-5-hydroxymethyl-2-methylpyrimidine 5-phosphotransferase (rxn02484), EC 2.7.1.49
   ATP + Toxopyrimidine <-> ADP + 4-Amino-5-phosphomethyl-2-methylpyrimidine  (cytosol)
   Genes: peg.3012

3. ATP:4-amino-2-methyl-5-phosphomethylpyrimidine phosphotransferase (rxn03108), EC 2.7.4.7
   ATP + 4-Amino-5-phosphomethyl-2-methylpyrimidine <-> ADP + 4-Amino-2-methyl-5-diphosphomethylpyrimidine  (cytosol)
   Genes: peg.3012

4. 2-Methyl-4-amino-5-hydroxymethylpyrimidine-diphosphate:4-methyl-5- (rxn02305), EC 2.5.1.3
   H+ + 4-Methyl-5--2-phosphoethyl-thiazole + 4-Amino-2-methyl-5-diphosphomethylpyrimidine <-> PPi + Thiamine phosphate  (cytosol)
   Genes: (peg.1751) or (peg.962)

5. ATP:thiamin-phosphate phosphotransferase (rxn00438), EC 2.7.4.16
   ATP + Thiamine phosphate <-> ADP + TPP  (cytosol)
   Genes: peg.2402